213.62 (emmamglass/PATHGENN): Lipopolysaccharide biosynthesis
Organism: Helicobacter cinaedi
19 reactions and 22 genes.
The model file names no subsystems; reactions are grouped by the subsystem or pathway that their identifiers have in BiGG, VMH, KEGG or MetaCyc, so a group may be only a fragment of its pathway.
The model names genes by KEGG entries, such as hcp:HCN_0491. These are probably homologs, not this organism's own genes.

reaction | equation | compartment | EC | gene rule | PMID
D-Glycero-Alpha-D-Manno-Heptose 1,7-Bisphosphate 7-Phosphohydrolase | (5R)-5-[(1R)-1-hydroxy-2-(phosphonatooxy)ethyl]-1-O-phosphonato-alpha-D-lyxopyranose + H2O <-> 1-O-phosphonato-D-glycero-alpha-D-manno-heptopyranose + Phosphate | cytosol | 3.1.3.83 | hcp:HCN_0491 | -
Udp-2,3-Diacylglucosamine Pyrophosphatase | UDP-2,3-bis(3-hydroxytetradecanoyl)glucosamine + H2O -> Lipid X + 2 H+ + UMP | cytosol | 3.6.1.54 | hcb:HCBAA847_2081 | -
Udp-2,3-Bis(3-Hydroxytetradecanoyl)Glucosamine:2,3-Bis-(3-Hydroxytetradecanoyl)-Alpha-D-Glucosaminyl-1-Phosphate 2,3-Bis(3-Hydroxytetradecanoyl)-Glucosaminyltransferase | UDP-2,3-bis(3-hydroxytetradecanoyl)glucosamine + Lipid X <-> Lipid A disaccharide + UDP | cytosol | 2.4.1.182 | bacc:BRDCF_p905 or hcp:HCN_1698 | -
Lipid-A 4'-Kinase | ATP + Lipid A disaccharide <-> ADP + H+ + Lipid IV(A) | cytosol | 2.7.1.130 | hcp:HCN_0087 | -
Cmp-3-Deoxy-D-Manno-Oct-2-Ulosonate:Lipid Iva 3-Deoxy-D-Manno-Oct-2-Ulosonate Transferase | Lipid IV(A) + CMP-KDO <-> KDO-lipid IV(A) + CMP + H+ | cytosol | 2.4.99.12 | hcp:HCN_0267 or hor:Hore_18890 or ssam:E3D00_08840 or hhl:Halha_2401 | -
Cmp-3-Deoxy-D-Manno-Oct-2-Ulosonate:(Kdo)-Lipid Iva 3-Deoxy-D-Manno-Oct-2-Ulosonate Transferase | KDO-lipid IV(A) + CMP-KDO <-> kdo2-lipid iva + CMP + H+ | cytosol | 2.4.99.13 | hcp:HCN_0267 or hor:Hore_18890 or ssam:E3D00_08840 or hhl:Halha_2401 | -
LAUROYLACYLTRAN-RXN | kdo2-lipid iva + Dodecanoyl-ACP <-> Lauroyl-KDO2-lipid IV(A) + ACP | cytosol | 2.3.1.-, 2.3.1.241 | hcp:HCN_0144 | -
(R)-3-Hydroxytetradecanoly-[Acyl-Carrier-Protein]:Udp-N-Acetyl-Glucosamine 3-O-(3-Hydroxytetradecanoyl)Transferase | UDP-N-acetylglucosamine + H+ + HMA <-> UDP-3-O-(beta-hydroxymyristoyl)-N-acetylglucosamine + ACP | cytosol | 2.3.1.129 | hcp:HCN_2058 | -
LpxC deacetylase | UDP-3-O-(beta-hydroxymyristoyl)-N-acetylglucosamine + H2O <-> UDP-3-O-(beta-hydroxymyristoyl)-D-glucosamine + Acetate | cytosol | 3.5.1.108 | hcp:HCN_0080 or bhp:BHAMNSH16_10135 | -
(3R)-3-Hydroxymyristoyl-[Acyl-Carrier Protein]:Udp-3-O-[(3R)-3-Hydroxymyristoyl]-Alpha-D-Glucosamine N-Acetyltransferase | UDP-2,3-bis(3-hydroxytetradecanoyl)glucosamine + ACP <-> UDP-3-O-(beta-hydroxymyristoyl)-D-glucosamine + HMA | cytosol | 2.3.1.191 | xne:XNC1_0133 or hcp:HCN_0064 | -
sedoheptulose 7-phosphate isomerase | Sedoheptulose7-phosphate <-> D-Glycero-D-manno-heptose7-phosphate | cytosol | 5.3.1.28 | hcp:HCN_0488 | -
D-glycero-D-manno-heptose 7-phosphate kinase | D-Glycero-D-manno-heptose7-phosphate + ATP <-> D-Glycero-D-manno-heptose1-7-bisphosphate + ADP + H+ | cytosol | 2.7.1.167 | hcp:HCN_0489 | -
D-Glycero-Beta-D-Manno-Heptose 1,7-Bisphosphate 7-Phosphohydrolase | H2O + D-Glycero-D-manno-heptose1-7-bisphosphate <-> Phosphate + D-Glycero-D-manno-heptose1-phosphate | cytosol | 3.1.3.82 | hcp:HCN_0491 | -
D-glycero-D-manno-hepose 1-phosphate adenyltransferase | D-Glycero-D-manno-heptose1-phosphate + ATP -> ADP-D-glycero-D-manno-heptose + PPi | cytosol | 2.7.7.70 | hcp:HCN_0489 | -
ADP-D-glycero-D-manno-heptose 6-epimerase | ADP-D-glycero-D-manno-heptose <-> ADP-L-glycero-D-manno-heptose | cytosol | 5.1.3.20 | hcp:HCN_0490 | -
D-glycero-alpha-D-manno-heptose 7-phosphate aldose-ketose-isomerase | Sedoheptulose7-phosphate <-> (5R)-5-[(1R)-1-hydroxy-2-(phosphonatooxy)ethyl]-alpha-D-lyxopyranose | cytosol | 5.3.1.28 | hcp:HCN_0488 | -
2-Dehydro-3-deoxy-D-octonate-8-phosphate | D-Arabinose5-phosphate + H2O + Phosphoenolpyruvate -> 3-Deoxy-D-manno-octulosonate8-phosphate + Phosphate | cytosol | 2.5.1.55, 4.1.2.16 | hcp:HCN_0836 | -
3-Deoxy-Manno-Octulosonate-8-Phosphatase | H2O + 3-Deoxy-D-manno-octulosonate8-phosphate -> Phosphate + KDO | cytosol | 3.1.3.45 | hcp:HCN_1959 | -
CTP:3-deoxy-D-manno-octulosonate cytidylyltransferase | CTP + KDO -> CMP-KDO + PPi + H+ | cytosol | 2.7.7.38 | hcp:HCN_0707 or lyj:FKV23_08795 | -